A KEGG organism pathway
Organism: Blattabacterium sp. (Cryptocercus kyebangensis) (Prokaryotes > Bacteria > Bacteroidota > Blattabacterium)
Genes are placed on KEGG's reference pathway by orthology. The organism may not use every step.

## Genes
* rpoB (DM815_00875): DNA-directed RNA polymerase subunit beta [K03043; EC 2.7.7.6]
* rpoC (DM815_00880): DNA-directed RNA polymerase subunit beta' [K03046; EC 2.7.7.6]
* DM815_01295: DNA-directed RNA polymerase subunit alpha [K03040; EC 2.7.7.6]

Name of this pathway: RNA polymerase - Blattabacterium sp. (Cryptocercus kyebangensis)
KEGG pathway blck03020
Class: Genetic Information Processing > Transcription
